Reactions with no subsystem in an organism or community that the file does not name (part 85 of 106)
Subsystem of modelKMX_Glucoseoxidase (edkerk/pcSecYeastSpecies), a genome-scale metabolic model of an organism or community that the file does not name. It holds 17130 reactions and 738 genes.

15496. r_KLMA_60271_peptide_translation
   763 ATP + 1526 H2O + 763 GTP + 32 Val-tRNA(Val) + 24 Ile-tRNA(Ile) + 32 Leu-tRNA(Leu) + 6 Trp-tRNA(Trp) + 7 Met-tRNA(Met) + 3 Cys-tRNA(Cys) + 3 His-tRNA(His) + 11 Tyr-tRNA(Tyr) + 23 Ala-tRNA(Ala) + 24 Asn-tRNA(Asn) + 12 Gln-tRNA(Gln) + 27 Gly-tRNA(Gly) + 34 Lys-tRNA(Lys) + 10 Phe-tRNA(Phe) + 17 Pro-tRNA(Pro) + 36 Ser-tRNA(Ser) + 23 Thr-tRNA(Thr) + 21 Asp-tRNA(Asp) + 14 s_0428 + 22 s_0748 -> 1526 H+ + 763 ADP + 1526 phosphate + 763 GDP + 32 tRNA(Val), cytoplasmic + 24 tRNA(Ile), cytoplasmic + 32 tRNA(Leu), cytoplasmic + 6 tRNA(Trp), cytoplasmic + 7 tRNA(Met), cytoplasmic + 3 tRNA(Cys), cytoplasmic + 3 tRNA(His), cytoplasmic + 11 tRNA(Tyr), cytoplasmic + 23 tRNA(Ala), cytoplasmic + 24 tRNA(Asn), cytoplasmic + 12 tRNA(Gln), cytoplasmic + 27 tRNA(Gly), cytoplasmic + 34 tRNA(Lys), cytoplasmic + 10 tRNA(Phe), cytoplasmic + 17 tRNA(Pro), cytoplasmic + 36 tRNA(Ser), cytoplasmic + 23 tRNA(Thr), cytoplasmic + 21 tRNA(Asp), cytoplasmic + KLMA 60271 peptide + 14 s_1583 + 22 s_1591  (cytoplasm)

15497. r_KLMA_60275_peptide_translation
   897 ATP + 1794 H2O + 897 GTP + 31 Val-tRNA(Val) + 36 Ile-tRNA(Ile) + 50 Leu-tRNA(Leu) + 5 Trp-tRNA(Trp) + 10 Met-tRNA(Met) + 11 Cys-tRNA(Cys) + 11 His-tRNA(His) + 19 Tyr-tRNA(Tyr) + 26 Ala-tRNA(Ala) + 20 Asn-tRNA(Asn) + 11 Gln-tRNA(Gln) + 25 Gly-tRNA(Gly) + 31 Lys-tRNA(Lys) + 39 Phe-tRNA(Phe) + 16 Pro-tRNA(Pro) + 27 Ser-tRNA(Ser) + 32 Thr-tRNA(Thr) + 16 Asp-tRNA(Asp) + 14 s_0428 + 18 s_0748 -> 1794 H+ + 897 ADP + 1794 phosphate + 897 GDP + 31 tRNA(Val), cytoplasmic + 36 tRNA(Ile), cytoplasmic + 50 tRNA(Leu), cytoplasmic + 5 tRNA(Trp), cytoplasmic + 10 tRNA(Met), cytoplasmic + 11 tRNA(Cys), cytoplasmic + 11 tRNA(His), cytoplasmic + 19 tRNA(Tyr), cytoplasmic + 26 tRNA(Ala), cytoplasmic + 20 tRNA(Asn), cytoplasmic + 11 tRNA(Gln), cytoplasmic + 25 tRNA(Gly), cytoplasmic + 31 tRNA(Lys), cytoplasmic + 39 tRNA(Phe), cytoplasmic + 16 tRNA(Pro), cytoplasmic + 27 tRNA(Ser), cytoplasmic + 32 tRNA(Thr), cytoplasmic + 16 tRNA(Asp), cytoplasmic + KLMA 60275 peptide + 14 s_1583 + 18 s_1591  (cytoplasm)

15498. r_KLMA_60279_peptide_translation
   729 ATP + 1458 H2O + 729 GTP + 33 Val-tRNA(Val) + 27 Ile-tRNA(Ile) + 27 Leu-tRNA(Leu) + 3 Trp-tRNA(Trp) + 4 Met-tRNA(Met) + 5 Cys-tRNA(Cys) + 7 His-tRNA(His) + 8 Tyr-tRNA(Tyr) + 26 Ala-tRNA(Ala) + 23 Asn-tRNA(Asn) + 12 Gln-tRNA(Gln) + 31 Gly-tRNA(Gly) + 22 Lys-tRNA(Lys) + 13 Phe-tRNA(Phe) + 11 Pro-tRNA(Pro) + 29 Ser-tRNA(Ser) + 23 Thr-tRNA(Thr) + 26 Asp-tRNA(Asp) + 12 s_0428 + 22 s_0748 -> 1458 H+ + 729 ADP + 1458 phosphate + 729 GDP + 33 tRNA(Val), cytoplasmic + 27 tRNA(Ile), cytoplasmic + 27 tRNA(Leu), cytoplasmic + 3 tRNA(Trp), cytoplasmic + 4 tRNA(Met), cytoplasmic + 5 tRNA(Cys), cytoplasmic + 7 tRNA(His), cytoplasmic + 8 tRNA(Tyr), cytoplasmic + 26 tRNA(Ala), cytoplasmic + 23 tRNA(Asn), cytoplasmic + 12 tRNA(Gln), cytoplasmic + 31 tRNA(Gly), cytoplasmic + 22 tRNA(Lys), cytoplasmic + 13 tRNA(Phe), cytoplasmic + 11 tRNA(Pro), cytoplasmic + 29 tRNA(Ser), cytoplasmic + 23 tRNA(Thr), cytoplasmic + 26 tRNA(Asp), cytoplasmic + KLMA 60279 peptide + 12 s_1583 + 22 s_1591  (cytoplasm)

15499. r_KLMA_60281_peptide_translation
   773 ATP + 1546 H2O + 773 GTP + 23 Val-tRNA(Val) + 34 Ile-tRNA(Ile) + 37 Leu-tRNA(Leu) + 5 Trp-tRNA(Trp) + 7 Met-tRNA(Met) + 11 Cys-tRNA(Cys) + 9 His-tRNA(His) + 14 Tyr-tRNA(Tyr) + 19 Ala-tRNA(Ala) + 19 Asn-tRNA(Asn) + 11 Gln-tRNA(Gln) + 19 Gly-tRNA(Gly) + 21 Lys-tRNA(Lys) + 23 Phe-tRNA(Phe) + 17 Pro-tRNA(Pro) + 32 Ser-tRNA(Ser) + 20 Thr-tRNA(Thr) + 22 Asp-tRNA(Asp) + 15 s_0428 + 28 s_0748 -> 1546 H+ + 773 ADP + 1546 phosphate + 773 GDP + 23 tRNA(Val), cytoplasmic + 34 tRNA(Ile), cytoplasmic + 37 tRNA(Leu), cytoplasmic + 5 tRNA(Trp), cytoplasmic + 7 tRNA(Met), cytoplasmic + 11 tRNA(Cys), cytoplasmic + 9 tRNA(His), cytoplasmic + 14 tRNA(Tyr), cytoplasmic + 19 tRNA(Ala), cytoplasmic + 19 tRNA(Asn), cytoplasmic + 11 tRNA(Gln), cytoplasmic + 19 tRNA(Gly), cytoplasmic + 21 tRNA(Lys), cytoplasmic + 23 tRNA(Phe), cytoplasmic + 17 tRNA(Pro), cytoplasmic + 32 tRNA(Ser), cytoplasmic + 20 tRNA(Thr), cytoplasmic + 22 tRNA(Asp), cytoplasmic + KLMA 60281 peptide + 15 s_1583 + 28 s_1591  (cytoplasm)

15500. r_KLMA_60282_peptide_translation
   1191 ATP + 2382 H2O + 1191 GTP + 35 Val-tRNA(Val) + 44 Ile-tRNA(Ile) + 45 Leu-tRNA(Leu) + 6 Trp-tRNA(Trp) + 13 Met-tRNA(Met) + 11 Cys-tRNA(Cys) + 16 His-tRNA(His) + 24 Tyr-tRNA(Tyr) + 30 Ala-tRNA(Ala) + 31 Asn-tRNA(Asn) + 16 Gln-tRNA(Gln) + 36 Gly-tRNA(Gly) + 51 Lys-tRNA(Lys) + 15 Phe-tRNA(Phe) + 36 Pro-tRNA(Pro) + 34 Ser-tRNA(Ser) + 33 Thr-tRNA(Thr) + 42 Asp-tRNA(Asp) + 33 s_0428 + 44 s_0748 -> 2382 H+ + 1191 ADP + 2382 phosphate + 1191 GDP + 35 tRNA(Val), cytoplasmic + 44 tRNA(Ile), cytoplasmic + 45 tRNA(Leu), cytoplasmic + 6 tRNA(Trp), cytoplasmic + 13 tRNA(Met), cytoplasmic + 11 tRNA(Cys), cytoplasmic + 16 tRNA(His), cytoplasmic + 24 tRNA(Tyr), cytoplasmic + 30 tRNA(Ala), cytoplasmic + 31 tRNA(Asn), cytoplasmic + 16 tRNA(Gln), cytoplasmic + 36 tRNA(Gly), cytoplasmic + 51 tRNA(Lys), cytoplasmic + 15 tRNA(Phe), cytoplasmic + 36 tRNA(Pro), cytoplasmic + 34 tRNA(Ser), cytoplasmic + 33 tRNA(Thr), cytoplasmic + 42 tRNA(Asp), cytoplasmic + KLMA 60282 peptide + 33 s_1583 + 44 s_1591  (cytoplasm)

15501. r_KLMA_60284_peptide_translation
   2133 ATP + 4266 H2O + 2133 GTP + 54 Val-tRNA(Val) + 65 Ile-tRNA(Ile) + 109 Leu-tRNA(Leu) + 16 Trp-tRNA(Trp) + 17 Met-tRNA(Met) + 6 Cys-tRNA(Cys) + 18 His-tRNA(His) + 44 Tyr-tRNA(Tyr) + 47 Ala-tRNA(Ala) + 50 Asn-tRNA(Asn) + 58 Gln-tRNA(Gln) + 52 Gly-tRNA(Gly) + 108 Lys-tRNA(Lys) + 40 Phe-tRNA(Phe) + 31 Pro-tRNA(Pro) + 66 Ser-tRNA(Ser) + 53 Thr-tRNA(Thr) + 80 Asp-tRNA(Asp) + 59 s_0428 + 93 s_0748 -> 4266 H+ + 2133 ADP + 4266 phosphate + 2133 GDP + 54 tRNA(Val), cytoplasmic + 65 tRNA(Ile), cytoplasmic + 109 tRNA(Leu), cytoplasmic + 16 tRNA(Trp), cytoplasmic + 17 tRNA(Met), cytoplasmic + 6 tRNA(Cys), cytoplasmic + 18 tRNA(His), cytoplasmic + 44 tRNA(Tyr), cytoplasmic + 47 tRNA(Ala), cytoplasmic + 50 tRNA(Asn), cytoplasmic + 58 tRNA(Gln), cytoplasmic + 52 tRNA(Gly), cytoplasmic + 108 tRNA(Lys), cytoplasmic + 40 tRNA(Phe), cytoplasmic + 31 tRNA(Pro), cytoplasmic + 66 tRNA(Ser), cytoplasmic + 53 tRNA(Thr), cytoplasmic + 80 tRNA(Asp), cytoplasmic + KLMA 60284 peptide + 59 s_1583 + 93 s_1591  (cytoplasm)

15502. r_KLMA_60286_peptide_translation
   821 ATP + 1642 H2O + 821 GTP + 31 Val-tRNA(Val) + 24 Ile-tRNA(Ile) + 28 Leu-tRNA(Leu) + 3 Trp-tRNA(Trp) + 7 Met-tRNA(Met) + 8 Cys-tRNA(Cys) + 8 His-tRNA(His) + 15 Tyr-tRNA(Tyr) + 31 Ala-tRNA(Ala) + 18 Asn-tRNA(Asn) + 15 Gln-tRNA(Gln) + 28 Gly-tRNA(Gly) + 21 Lys-tRNA(Lys) + 23 Phe-tRNA(Phe) + 27 Pro-tRNA(Pro) + 38 Ser-tRNA(Ser) + 28 Thr-tRNA(Thr) + 20 Asp-tRNA(Asp) + 15 s_0428 + 22 s_0748 -> 1642 H+ + 821 ADP + 1642 phosphate + 821 GDP + 31 tRNA(Val), cytoplasmic + 24 tRNA(Ile), cytoplasmic + 28 tRNA(Leu), cytoplasmic + 3 tRNA(Trp), cytoplasmic + 7 tRNA(Met), cytoplasmic + 8 tRNA(Cys), cytoplasmic + 8 tRNA(His), cytoplasmic + 15 tRNA(Tyr), cytoplasmic + 31 tRNA(Ala), cytoplasmic + 18 tRNA(Asn), cytoplasmic + 15 tRNA(Gln), cytoplasmic + 28 tRNA(Gly), cytoplasmic + 21 tRNA(Lys), cytoplasmic + 23 tRNA(Phe), cytoplasmic + 27 tRNA(Pro), cytoplasmic + 38 tRNA(Ser), cytoplasmic + 28 tRNA(Thr), cytoplasmic + 20 tRNA(Asp), cytoplasmic + KLMA 60286 peptide + 15 s_1583 + 22 s_1591  (cytoplasm)

15503. r_KLMA_60294_peptide_translation
   365 ATP + 730 H2O + 365 GTP + 8 Val-tRNA(Val) + 17 Ile-tRNA(Ile) + 21 Leu-tRNA(Leu) + 4 Trp-tRNA(Trp) + 4 Met-tRNA(Met) + Cys-tRNA(Cys) + 4 His-tRNA(His) + 11 Tyr-tRNA(Tyr) + 14 Ala-tRNA(Ala) + 5 Asn-tRNA(Asn) + Gln-tRNA(Gln) + 12 Gly-tRNA(Gly) + 9 Lys-tRNA(Lys) + 8 Phe-tRNA(Phe) + 14 Pro-tRNA(Pro) + 16 Ser-tRNA(Ser) + 11 Thr-tRNA(Thr) + 7 Asp-tRNA(Asp) + 9 s_0428 + 6 s_0748 -> 730 H+ + 365 ADP + 730 phosphate + 365 GDP + 8 tRNA(Val), cytoplasmic + 17 tRNA(Ile), cytoplasmic + 21 tRNA(Leu), cytoplasmic + 4 tRNA(Trp), cytoplasmic + 4 tRNA(Met), cytoplasmic + tRNA(Cys), cytoplasmic + 4 tRNA(His), cytoplasmic + 11 tRNA(Tyr), cytoplasmic + 14 tRNA(Ala), cytoplasmic + 5 tRNA(Asn), cytoplasmic + tRNA(Gln), cytoplasmic + 12 tRNA(Gly), cytoplasmic + 9 tRNA(Lys), cytoplasmic + 8 tRNA(Phe), cytoplasmic + 14 tRNA(Pro), cytoplasmic + 16 tRNA(Ser), cytoplasmic + 11 tRNA(Thr), cytoplasmic + 7 tRNA(Asp), cytoplasmic + KLMA 60294 peptide + 9 s_1583 + 6 s_1591  (cytoplasm)

15504. r_KLMA_60301_peptide_translation
   1001 ATP + 2002 H2O + 1001 GTP + 28 Val-tRNA(Val) + 30 Ile-tRNA(Ile) + 45 Leu-tRNA(Leu) + 6 Trp-tRNA(Trp) + 16 Met-tRNA(Met) + Cys-tRNA(Cys) + 12 His-tRNA(His) + 15 Tyr-tRNA(Tyr) + 24 Ala-tRNA(Ala) + 20 Asn-tRNA(Asn) + 22 Gln-tRNA(Gln) + 29 Gly-tRNA(Gly) + 49 Lys-tRNA(Lys) + 27 Phe-tRNA(Phe) + 19 Pro-tRNA(Pro) + 31 Ser-tRNA(Ser) + 30 Thr-tRNA(Thr) + 40 Asp-tRNA(Asp) + 18 s_0428 + 38 s_0748 -> 2002 H+ + 1001 ADP + 2002 phosphate + 1001 GDP + 28 tRNA(Val), cytoplasmic + 30 tRNA(Ile), cytoplasmic + 45 tRNA(Leu), cytoplasmic + 6 tRNA(Trp), cytoplasmic + 16 tRNA(Met), cytoplasmic + tRNA(Cys), cytoplasmic + 12 tRNA(His), cytoplasmic + 15 tRNA(Tyr), cytoplasmic + 24 tRNA(Ala), cytoplasmic + 20 tRNA(Asn), cytoplasmic + 22 tRNA(Gln), cytoplasmic + 29 tRNA(Gly), cytoplasmic + 49 tRNA(Lys), cytoplasmic + 27 tRNA(Phe), cytoplasmic + 19 tRNA(Pro), cytoplasmic + 31 tRNA(Ser), cytoplasmic + 30 tRNA(Thr), cytoplasmic + 40 tRNA(Asp), cytoplasmic + KLMA 60301 peptide + 18 s_1583 + 38 s_1591  (cytoplasm)

15505. r_KLMA_60317_peptide_translation
   1007 ATP + 2014 H2O + 1007 GTP + 39 Val-tRNA(Val) + 34 Ile-tRNA(Ile) + 54 Leu-tRNA(Leu) + 3 Trp-tRNA(Trp) + 10 Met-tRNA(Met) + 5 Cys-tRNA(Cys) + 17 His-tRNA(His) + 10 Tyr-tRNA(Tyr) + 23 Ala-tRNA(Ala) + 36 Asn-tRNA(Asn) + 15 Gln-tRNA(Gln) + 32 Gly-tRNA(Gly) + 33 Lys-tRNA(Lys) + 21 Phe-tRNA(Phe) + 18 Pro-tRNA(Pro) + 41 Ser-tRNA(Ser) + 29 Thr-tRNA(Thr) + 31 Asp-tRNA(Asp) + 25 s_0428 + 27 s_0748 -> 2014 H+ + 1007 ADP + 2014 phosphate + 1007 GDP + 39 tRNA(Val), cytoplasmic + 34 tRNA(Ile), cytoplasmic + 54 tRNA(Leu), cytoplasmic + 3 tRNA(Trp), cytoplasmic + 10 tRNA(Met), cytoplasmic + 5 tRNA(Cys), cytoplasmic + 17 tRNA(His), cytoplasmic + 10 tRNA(Tyr), cytoplasmic + 23 tRNA(Ala), cytoplasmic + 36 tRNA(Asn), cytoplasmic + 15 tRNA(Gln), cytoplasmic + 32 tRNA(Gly), cytoplasmic + 33 tRNA(Lys), cytoplasmic + 21 tRNA(Phe), cytoplasmic + 18 tRNA(Pro), cytoplasmic + 41 tRNA(Ser), cytoplasmic + 29 tRNA(Thr), cytoplasmic + 31 tRNA(Asp), cytoplasmic + KLMA 60317 peptide + 25 s_1583 + 27 s_1591  (cytoplasm)

15506. r_KLMA_60320_peptide_translation
   643 ATP + 1286 H2O + 643 GTP + 25 Val-tRNA(Val) + 30 Ile-tRNA(Ile) + 31 Leu-tRNA(Leu) + 9 Met-tRNA(Met) + 6 Cys-tRNA(Cys) + 7 His-tRNA(His) + 5 Tyr-tRNA(Tyr) + 33 Ala-tRNA(Ala) + 17 Asn-tRNA(Asn) + 5 Gln-tRNA(Gln) + 15 Gly-tRNA(Gly) + 22 Lys-tRNA(Lys) + 8 Phe-tRNA(Phe) + 11 Pro-tRNA(Pro) + 21 Ser-tRNA(Ser) + 15 Thr-tRNA(Thr) + 25 Asp-tRNA(Asp) + 20 s_0428 + 16 s_0748 -> 1286 H+ + 643 ADP + 1286 phosphate + 643 GDP + 25 tRNA(Val), cytoplasmic + 30 tRNA(Ile), cytoplasmic + 31 tRNA(Leu), cytoplasmic + 9 tRNA(Met), cytoplasmic + 6 tRNA(Cys), cytoplasmic + 7 tRNA(His), cytoplasmic + 5 tRNA(Tyr), cytoplasmic + 33 tRNA(Ala), cytoplasmic + 17 tRNA(Asn), cytoplasmic + 5 tRNA(Gln), cytoplasmic + 15 tRNA(Gly), cytoplasmic + 22 tRNA(Lys), cytoplasmic + 8 tRNA(Phe), cytoplasmic + 11 tRNA(Pro), cytoplasmic + 21 tRNA(Ser), cytoplasmic + 15 tRNA(Thr), cytoplasmic + 25 tRNA(Asp), cytoplasmic + KLMA 60320 peptide + 20 s_1583 + 16 s_1591  (cytoplasm)

15507. r_KLMA_60323_peptide_translation
   1365 ATP + 2730 H2O + 1365 GTP + 57 Val-tRNA(Val) + 33 Ile-tRNA(Ile) + 57 Leu-tRNA(Leu) + 2 Trp-tRNA(Trp) + 21 Met-tRNA(Met) + 7 Cys-tRNA(Cys) + 19 His-tRNA(His) + 20 Tyr-tRNA(Tyr) + 40 Ala-tRNA(Ala) + 34 Asn-tRNA(Asn) + 19 Gln-tRNA(Gln) + 44 Gly-tRNA(Gly) + 28 Lys-tRNA(Lys) + 28 Phe-tRNA(Phe) + 40 Pro-tRNA(Pro) + 71 Ser-tRNA(Ser) + 46 Thr-tRNA(Thr) + 39 Asp-tRNA(Asp) + 40 s_0428 + 37 s_0748 -> 2730 H+ + 1365 ADP + 2730 phosphate + 1365 GDP + 57 tRNA(Val), cytoplasmic + 33 tRNA(Ile), cytoplasmic + 57 tRNA(Leu), cytoplasmic + 2 tRNA(Trp), cytoplasmic + 21 tRNA(Met), cytoplasmic + 7 tRNA(Cys), cytoplasmic + 19 tRNA(His), cytoplasmic + 20 tRNA(Tyr), cytoplasmic + 40 tRNA(Ala), cytoplasmic + 34 tRNA(Asn), cytoplasmic + 19 tRNA(Gln), cytoplasmic + 44 tRNA(Gly), cytoplasmic + 28 tRNA(Lys), cytoplasmic + 28 tRNA(Phe), cytoplasmic + 40 tRNA(Pro), cytoplasmic + 71 tRNA(Ser), cytoplasmic + 46 tRNA(Thr), cytoplasmic + 39 tRNA(Asp), cytoplasmic + KLMA 60323 peptide + 40 s_1583 + 37 s_1591  (cytoplasm)

15508. r_KLMA_60327_peptide_translation
   1357 ATP + 2714 H2O + 1357 GTP + 48 Val-tRNA(Val) + 36 Ile-tRNA(Ile) + 54 Leu-tRNA(Leu) + 6 Trp-tRNA(Trp) + 19 Met-tRNA(Met) + 11 Cys-tRNA(Cys) + 18 His-tRNA(His) + 43 Tyr-tRNA(Tyr) + 46 Ala-tRNA(Ala) + 34 Asn-tRNA(Asn) + 20 Gln-tRNA(Gln) + 38 Gly-tRNA(Gly) + 44 Lys-tRNA(Lys) + 27 Phe-tRNA(Phe) + 45 Pro-tRNA(Pro) + 30 Ser-tRNA(Ser) + 46 Thr-tRNA(Thr) + 48 Asp-tRNA(Asp) + 28 s_0428 + 37 s_0748 -> 2714 H+ + 1357 ADP + 2714 phosphate + 1357 GDP + 48 tRNA(Val), cytoplasmic + 36 tRNA(Ile), cytoplasmic + 54 tRNA(Leu), cytoplasmic + 6 tRNA(Trp), cytoplasmic + 19 tRNA(Met), cytoplasmic + 11 tRNA(Cys), cytoplasmic + 18 tRNA(His), cytoplasmic + 43 tRNA(Tyr), cytoplasmic + 46 tRNA(Ala), cytoplasmic + 34 tRNA(Asn), cytoplasmic + 20 tRNA(Gln), cytoplasmic + 38 tRNA(Gly), cytoplasmic + 44 tRNA(Lys), cytoplasmic + 27 tRNA(Phe), cytoplasmic + 45 tRNA(Pro), cytoplasmic + 30 tRNA(Ser), cytoplasmic + 46 tRNA(Thr), cytoplasmic + 48 tRNA(Asp), cytoplasmic + KLMA 60327 peptide + 28 s_1583 + 37 s_1591  (cytoplasm)

15509. r_KLMA_60335_peptide_translation
   1287 ATP + 2574 H2O + 1287 GTP + 50 Val-tRNA(Val) + 36 Ile-tRNA(Ile) + 63 Leu-tRNA(Leu) + 4 Trp-tRNA(Trp) + 16 Met-tRNA(Met) + 9 Cys-tRNA(Cys) + 14 His-tRNA(His) + 18 Tyr-tRNA(Tyr) + 45 Ala-tRNA(Ala) + 29 Asn-tRNA(Asn) + 21 Gln-tRNA(Gln) + 42 Gly-tRNA(Gly) + 42 Lys-tRNA(Lys) + 26 Phe-tRNA(Phe) + 39 Pro-tRNA(Pro) + 39 Ser-tRNA(Ser) + 33 Thr-tRNA(Thr) + 43 Asp-tRNA(Asp) + 34 s_0428 + 40 s_0748 -> 2574 H+ + 1287 ADP + 2574 phosphate + 1287 GDP + 50 tRNA(Val), cytoplasmic + 36 tRNA(Ile), cytoplasmic + 63 tRNA(Leu), cytoplasmic + 4 tRNA(Trp), cytoplasmic + 16 tRNA(Met), cytoplasmic + 9 tRNA(Cys), cytoplasmic + 14 tRNA(His), cytoplasmic + 18 tRNA(Tyr), cytoplasmic + 45 tRNA(Ala), cytoplasmic + 29 tRNA(Asn), cytoplasmic + 21 tRNA(Gln), cytoplasmic + 42 tRNA(Gly), cytoplasmic + 42 tRNA(Lys), cytoplasmic + 26 tRNA(Phe), cytoplasmic + 39 tRNA(Pro), cytoplasmic + 39 tRNA(Ser), cytoplasmic + 33 tRNA(Thr), cytoplasmic + 43 tRNA(Asp), cytoplasmic + KLMA 60335 peptide + 34 s_1583 + 40 s_1591  (cytoplasm)

15510. r_KLMA_60338_peptide_translation
   751 ATP + 1502 H2O + 751 GTP + 22 Val-tRNA(Val) + 29 Ile-tRNA(Ile) + 32 Leu-tRNA(Leu) + 7 Trp-tRNA(Trp) + 11 Met-tRNA(Met) + 6 Cys-tRNA(Cys) + 12 His-tRNA(His) + 19 Tyr-tRNA(Tyr) + 30 Ala-tRNA(Ala) + 13 Asn-tRNA(Asn) + 12 Gln-tRNA(Gln) + 28 Gly-tRNA(Gly) + 22 Lys-tRNA(Lys) + 21 Phe-tRNA(Phe) + 18 Pro-tRNA(Pro) + 26 Ser-tRNA(Ser) + 19 Thr-tRNA(Thr) + 12 Asp-tRNA(Asp) + 21 s_0428 + 15 s_0748 -> 1502 H+ + 751 ADP + 1502 phosphate + 751 GDP + 22 tRNA(Val), cytoplasmic + 29 tRNA(Ile), cytoplasmic + 32 tRNA(Leu), cytoplasmic + 7 tRNA(Trp), cytoplasmic + 11 tRNA(Met), cytoplasmic + 6 tRNA(Cys), cytoplasmic + 12 tRNA(His), cytoplasmic + 19 tRNA(Tyr), cytoplasmic + 30 tRNA(Ala), cytoplasmic + 13 tRNA(Asn), cytoplasmic + 12 tRNA(Gln), cytoplasmic + 28 tRNA(Gly), cytoplasmic + 22 tRNA(Lys), cytoplasmic + 21 tRNA(Phe), cytoplasmic + 18 tRNA(Pro), cytoplasmic + 26 tRNA(Ser), cytoplasmic + 19 tRNA(Thr), cytoplasmic + 12 tRNA(Asp), cytoplasmic + KLMA 60338 peptide + 21 s_1583 + 15 s_1591  (cytoplasm)

15511. r_KLMA_60357_peptide_translation
   825 ATP + 1650 H2O + 825 GTP + 27 Val-tRNA(Val) + 29 Ile-tRNA(Ile) + 44 Leu-tRNA(Leu) + 4 Trp-tRNA(Trp) + 7 Met-tRNA(Met) + 5 Cys-tRNA(Cys) + 15 His-tRNA(His) + 8 Tyr-tRNA(Tyr) + 16 Ala-tRNA(Ala) + 20 Asn-tRNA(Asn) + 12 Gln-tRNA(Gln) + 24 Gly-tRNA(Gly) + 26 Lys-tRNA(Lys) + 20 Phe-tRNA(Phe) + 26 Pro-tRNA(Pro) + 40 Ser-tRNA(Ser) + 31 Thr-tRNA(Thr) + 21 Asp-tRNA(Asp) + 20 s_0428 + 17 s_0748 -> 1650 H+ + 825 ADP + 1650 phosphate + 825 GDP + 27 tRNA(Val), cytoplasmic + 29 tRNA(Ile), cytoplasmic + 44 tRNA(Leu), cytoplasmic + 4 tRNA(Trp), cytoplasmic + 7 tRNA(Met), cytoplasmic + 5 tRNA(Cys), cytoplasmic + 15 tRNA(His), cytoplasmic + 8 tRNA(Tyr), cytoplasmic + 16 tRNA(Ala), cytoplasmic + 20 tRNA(Asn), cytoplasmic + 12 tRNA(Gln), cytoplasmic + 24 tRNA(Gly), cytoplasmic + 26 tRNA(Lys), cytoplasmic + 20 tRNA(Phe), cytoplasmic + 26 tRNA(Pro), cytoplasmic + 40 tRNA(Ser), cytoplasmic + 31 tRNA(Thr), cytoplasmic + 21 tRNA(Asp), cytoplasmic + KLMA 60357 peptide + 20 s_1583 + 17 s_1591  (cytoplasm)

15512. r_KLMA_60361_peptide_translation
   1181 ATP + 2362 H2O + 1181 GTP + 40 Val-tRNA(Val) + 39 Ile-tRNA(Ile) + 74 Leu-tRNA(Leu) + 20 Trp-tRNA(Trp) + 21 Met-tRNA(Met) + 8 Cys-tRNA(Cys) + 13 His-tRNA(His) + 30 Tyr-tRNA(Tyr) + 31 Ala-tRNA(Ala) + 28 Asn-tRNA(Asn) + 10 Gln-tRNA(Gln) + 30 Gly-tRNA(Gly) + 26 Lys-tRNA(Lys) + 47 Phe-tRNA(Phe) + 28 Pro-tRNA(Pro) + 44 Ser-tRNA(Ser) + 22 Thr-tRNA(Thr) + 23 Asp-tRNA(Asp) + 34 s_0428 + 22 s_0748 -> 2362 H+ + 1181 ADP + 2362 phosphate + 1181 GDP + 40 tRNA(Val), cytoplasmic + 39 tRNA(Ile), cytoplasmic + 74 tRNA(Leu), cytoplasmic + 20 tRNA(Trp), cytoplasmic + 21 tRNA(Met), cytoplasmic + 8 tRNA(Cys), cytoplasmic + 13 tRNA(His), cytoplasmic + 30 tRNA(Tyr), cytoplasmic + 31 tRNA(Ala), cytoplasmic + 28 tRNA(Asn), cytoplasmic + 10 tRNA(Gln), cytoplasmic + 30 tRNA(Gly), cytoplasmic + 26 tRNA(Lys), cytoplasmic + 47 tRNA(Phe), cytoplasmic + 28 tRNA(Pro), cytoplasmic + 44 tRNA(Ser), cytoplasmic + 22 tRNA(Thr), cytoplasmic + 23 tRNA(Asp), cytoplasmic + KLMA 60361 peptide + 34 s_1583 + 22 s_1591  (cytoplasm)

15513. r_KLMA_60370_peptide_translation
   247 ATP + 494 H2O + 247 GTP + 7 Val-tRNA(Val) + 7 Ile-tRNA(Ile) + 12 Leu-tRNA(Leu) + Trp-tRNA(Trp) + 5 Met-tRNA(Met) + Cys-tRNA(Cys) + 4 His-tRNA(His) + 8 Tyr-tRNA(Tyr) + 14 Ala-tRNA(Ala) + 5 Asn-tRNA(Asn) + 6 Gln-tRNA(Gln) + 7 Gly-tRNA(Gly) + 9 Lys-tRNA(Lys) + 6 Phe-tRNA(Phe) + 6 Pro-tRNA(Pro) + 7 Ser-tRNA(Ser) + 7 Thr-tRNA(Thr) + 4 Asp-tRNA(Asp) + 3 s_0428 + 4 s_0748 -> 494 H+ + 247 ADP + 494 phosphate + 247 GDP + 7 tRNA(Val), cytoplasmic + 7 tRNA(Ile), cytoplasmic + 12 tRNA(Leu), cytoplasmic + tRNA(Trp), cytoplasmic + 5 tRNA(Met), cytoplasmic + tRNA(Cys), cytoplasmic + 4 tRNA(His), cytoplasmic + 8 tRNA(Tyr), cytoplasmic + 14 tRNA(Ala), cytoplasmic + 5 tRNA(Asn), cytoplasmic + 6 tRNA(Gln), cytoplasmic + 7 tRNA(Gly), cytoplasmic + 9 tRNA(Lys), cytoplasmic + 6 tRNA(Phe), cytoplasmic + 6 tRNA(Pro), cytoplasmic + 7 tRNA(Ser), cytoplasmic + 7 tRNA(Thr), cytoplasmic + 4 tRNA(Asp), cytoplasmic + KLMA 60370 peptide + 3 s_1583 + 4 s_1591  (cytoplasm)

15514. r_KLMA_60378_peptide_translation
   1287 ATP + 2574 H2O + 1287 GTP + 35 Val-tRNA(Val) + 42 Ile-tRNA(Ile) + 57 Leu-tRNA(Leu) + 13 Trp-tRNA(Trp) + 15 Met-tRNA(Met) + 9 Cys-tRNA(Cys) + 11 His-tRNA(His) + 18 Tyr-tRNA(Tyr) + 42 Ala-tRNA(Ala) + 37 Asn-tRNA(Asn) + 17 Gln-tRNA(Gln) + 40 Gly-tRNA(Gly) + 39 Lys-tRNA(Lys) + 32 Phe-tRNA(Phe) + 36 Pro-tRNA(Pro) + 45 Ser-tRNA(Ser) + 34 Thr-tRNA(Thr) + 47 Asp-tRNA(Asp) + 25 s_0428 + 49 s_0748 -> 2574 H+ + 1287 ADP + 2574 phosphate + 1287 GDP + 35 tRNA(Val), cytoplasmic + 42 tRNA(Ile), cytoplasmic + 57 tRNA(Leu), cytoplasmic + 13 tRNA(Trp), cytoplasmic + 15 tRNA(Met), cytoplasmic + 9 tRNA(Cys), cytoplasmic + 11 tRNA(His), cytoplasmic + 18 tRNA(Tyr), cytoplasmic + 42 tRNA(Ala), cytoplasmic + 37 tRNA(Asn), cytoplasmic + 17 tRNA(Gln), cytoplasmic + 40 tRNA(Gly), cytoplasmic + 39 tRNA(Lys), cytoplasmic + 32 tRNA(Phe), cytoplasmic + 36 tRNA(Pro), cytoplasmic + 45 tRNA(Ser), cytoplasmic + 34 tRNA(Thr), cytoplasmic + 47 tRNA(Asp), cytoplasmic + KLMA 60378 peptide + 25 s_1583 + 49 s_1591  (cytoplasm)

15515. r_KLMA_60382_peptide_translation
   367 ATP + 734 H2O + 367 GTP + 12 Val-tRNA(Val) + 15 Ile-tRNA(Ile) + 11 Leu-tRNA(Leu) + 2 Trp-tRNA(Trp) + 5 Met-tRNA(Met) + 5 Cys-tRNA(Cys) + 6 His-tRNA(His) + 4 Tyr-tRNA(Tyr) + 3 Ala-tRNA(Ala) + 3 Asn-tRNA(Asn) + 6 Gln-tRNA(Gln) + 12 Gly-tRNA(Gly) + 15 Lys-tRNA(Lys) + 10 Phe-tRNA(Phe) + 7 Pro-tRNA(Pro) + 13 Ser-tRNA(Ser) + 11 Thr-tRNA(Thr) + 15 Asp-tRNA(Asp) + 11 s_0428 + 17 s_0748 -> 734 H+ + 367 ADP + 734 phosphate + 367 GDP + 12 tRNA(Val), cytoplasmic + 15 tRNA(Ile), cytoplasmic + 11 tRNA(Leu), cytoplasmic + 2 tRNA(Trp), cytoplasmic + 5 tRNA(Met), cytoplasmic + 5 tRNA(Cys), cytoplasmic + 6 tRNA(His), cytoplasmic + 4 tRNA(Tyr), cytoplasmic + 3 tRNA(Ala), cytoplasmic + 3 tRNA(Asn), cytoplasmic + 6 tRNA(Gln), cytoplasmic + 12 tRNA(Gly), cytoplasmic + 15 tRNA(Lys), cytoplasmic + 10 tRNA(Phe), cytoplasmic + 7 tRNA(Pro), cytoplasmic + 13 tRNA(Ser), cytoplasmic + 11 tRNA(Thr), cytoplasmic + 15 tRNA(Asp), cytoplasmic + KLMA 60382 peptide + 11 s_1583 + 17 s_1591  (cytoplasm)

15516. r_KLMA_60383_peptide_translation
   799 ATP + 1598 H2O + 799 GTP + 40 Val-tRNA(Val) + 22 Ile-tRNA(Ile) + 30 Leu-tRNA(Leu) + 2 Trp-tRNA(Trp) + 5 Met-tRNA(Met) + 4 Cys-tRNA(Cys) + 6 His-tRNA(His) + 7 Tyr-tRNA(Tyr) + 55 Ala-tRNA(Ala) + 18 Asn-tRNA(Asn) + 14 Gln-tRNA(Gln) + 42 Gly-tRNA(Gly) + 25 Lys-tRNA(Lys) + 13 Phe-tRNA(Phe) + 18 Pro-tRNA(Pro) + 27 Ser-tRNA(Ser) + 20 Thr-tRNA(Thr) + 19 Asp-tRNA(Asp) + 13 s_0428 + 19 s_0748 -> 1598 H+ + 799 ADP + 1598 phosphate + 799 GDP + 40 tRNA(Val), cytoplasmic + 22 tRNA(Ile), cytoplasmic + 30 tRNA(Leu), cytoplasmic + 2 tRNA(Trp), cytoplasmic + 5 tRNA(Met), cytoplasmic + 4 tRNA(Cys), cytoplasmic + 6 tRNA(His), cytoplasmic + 7 tRNA(Tyr), cytoplasmic + 55 tRNA(Ala), cytoplasmic + 18 tRNA(Asn), cytoplasmic + 14 tRNA(Gln), cytoplasmic + 42 tRNA(Gly), cytoplasmic + 25 tRNA(Lys), cytoplasmic + 13 tRNA(Phe), cytoplasmic + 18 tRNA(Pro), cytoplasmic + 27 tRNA(Ser), cytoplasmic + 20 tRNA(Thr), cytoplasmic + 19 tRNA(Asp), cytoplasmic + KLMA 60383 peptide + 13 s_1583 + 19 s_1591  (cytoplasm)

15517. r_KLMA_60393_peptide_translation
   1987 ATP + 3974 H2O + 1987 GTP + 46 Val-tRNA(Val) + 65 Ile-tRNA(Ile) + 117 Leu-tRNA(Leu) + 19 Trp-tRNA(Trp) + 14 Met-tRNA(Met) + 12 Cys-tRNA(Cys) + 36 His-tRNA(His) + 38 Tyr-tRNA(Tyr) + 43 Ala-tRNA(Ala) + 50 Asn-tRNA(Asn) + 40 Gln-tRNA(Gln) + 43 Gly-tRNA(Gly) + 74 Lys-tRNA(Lys) + 42 Phe-tRNA(Phe) + 46 Pro-tRNA(Pro) + 78 Ser-tRNA(Ser) + 63 Thr-tRNA(Thr) + 58 Asp-tRNA(Asp) + 41 s_0428 + 68 s_0748 -> 3974 H+ + 1987 ADP + 3974 phosphate + 1987 GDP + 46 tRNA(Val), cytoplasmic + 65 tRNA(Ile), cytoplasmic + 117 tRNA(Leu), cytoplasmic + 19 tRNA(Trp), cytoplasmic + 14 tRNA(Met), cytoplasmic + 12 tRNA(Cys), cytoplasmic + 36 tRNA(His), cytoplasmic + 38 tRNA(Tyr), cytoplasmic + 43 tRNA(Ala), cytoplasmic + 50 tRNA(Asn), cytoplasmic + 40 tRNA(Gln), cytoplasmic + 43 tRNA(Gly), cytoplasmic + 74 tRNA(Lys), cytoplasmic + 42 tRNA(Phe), cytoplasmic + 46 tRNA(Pro), cytoplasmic + 78 tRNA(Ser), cytoplasmic + 63 tRNA(Thr), cytoplasmic + 58 tRNA(Asp), cytoplasmic + KLMA 60393 peptide + 41 s_1583 + 68 s_1591  (cytoplasm)

15518. r_KLMA_60401_peptide_translation
   1025 ATP + 2050 H2O + 1025 GTP + 31 Val-tRNA(Val) + 23 Ile-tRNA(Ile) + 32 Leu-tRNA(Leu) + 8 Trp-tRNA(Trp) + 11 Met-tRNA(Met) + 5 Cys-tRNA(Cys) + 18 His-tRNA(His) + 18 Tyr-tRNA(Tyr) + 39 Ala-tRNA(Ala) + 34 Asn-tRNA(Asn) + 30 Gln-tRNA(Gln) + 31 Gly-tRNA(Gly) + 30 Lys-tRNA(Lys) + 27 Phe-tRNA(Phe) + 36 Pro-tRNA(Pro) + 32 Ser-tRNA(Ser) + 25 Thr-tRNA(Thr) + 31 Asp-tRNA(Asp) + 26 s_0428 + 25 s_0748 -> 2050 H+ + 1025 ADP + 2050 phosphate + 1025 GDP + 31 tRNA(Val), cytoplasmic + 23 tRNA(Ile), cytoplasmic + 32 tRNA(Leu), cytoplasmic + 8 tRNA(Trp), cytoplasmic + 11 tRNA(Met), cytoplasmic + 5 tRNA(Cys), cytoplasmic + 18 tRNA(His), cytoplasmic + 18 tRNA(Tyr), cytoplasmic + 39 tRNA(Ala), cytoplasmic + 34 tRNA(Asn), cytoplasmic + 30 tRNA(Gln), cytoplasmic + 31 tRNA(Gly), cytoplasmic + 30 tRNA(Lys), cytoplasmic + 27 tRNA(Phe), cytoplasmic + 36 tRNA(Pro), cytoplasmic + 32 tRNA(Ser), cytoplasmic + 25 tRNA(Thr), cytoplasmic + 31 tRNA(Asp), cytoplasmic + KLMA 60401 peptide + 26 s_1583 + 25 s_1591  (cytoplasm)

15519. r_KLMA_60406_peptide_translation
   747 ATP + 1494 H2O + 747 GTP + 17 Val-tRNA(Val) + 30 Ile-tRNA(Ile) + 36 Leu-tRNA(Leu) + 3 Trp-tRNA(Trp) + 7 Met-tRNA(Met) + 9 Cys-tRNA(Cys) + 10 His-tRNA(His) + 14 Tyr-tRNA(Tyr) + 17 Ala-tRNA(Ala) + 17 Asn-tRNA(Asn) + 6 Gln-tRNA(Gln) + 26 Gly-tRNA(Gly) + 21 Lys-tRNA(Lys) + 20 Phe-tRNA(Phe) + 15 Pro-tRNA(Pro) + 30 Ser-tRNA(Ser) + 26 Thr-tRNA(Thr) + 24 Asp-tRNA(Asp) + 18 s_0428 + 27 s_0748 -> 1494 H+ + 747 ADP + 1494 phosphate + 747 GDP + 17 tRNA(Val), cytoplasmic + 30 tRNA(Ile), cytoplasmic + 36 tRNA(Leu), cytoplasmic + 3 tRNA(Trp), cytoplasmic + 7 tRNA(Met), cytoplasmic + 9 tRNA(Cys), cytoplasmic + 10 tRNA(His), cytoplasmic + 14 tRNA(Tyr), cytoplasmic + 17 tRNA(Ala), cytoplasmic + 17 tRNA(Asn), cytoplasmic + 6 tRNA(Gln), cytoplasmic + 26 tRNA(Gly), cytoplasmic + 21 tRNA(Lys), cytoplasmic + 20 tRNA(Phe), cytoplasmic + 15 tRNA(Pro), cytoplasmic + 30 tRNA(Ser), cytoplasmic + 26 tRNA(Thr), cytoplasmic + 24 tRNA(Asp), cytoplasmic + KLMA 60406 peptide + 18 s_1583 + 27 s_1591  (cytoplasm)

15520. r_KLMA_60412_peptide_translation
   973 ATP + 1946 H2O + 973 GTP + 34 Val-tRNA(Val) + 33 Ile-tRNA(Ile) + 46 Leu-tRNA(Leu) + 5 Trp-tRNA(Trp) + 15 Met-tRNA(Met) + 4 Cys-tRNA(Cys) + 10 His-tRNA(His) + 17 Tyr-tRNA(Tyr) + 32 Ala-tRNA(Ala) + 18 Asn-tRNA(Asn) + 13 Gln-tRNA(Gln) + 41 Gly-tRNA(Gly) + 40 Lys-tRNA(Lys) + 16 Phe-tRNA(Phe) + 24 Pro-tRNA(Pro) + 22 Ser-tRNA(Ser) + 33 Thr-tRNA(Thr) + 29 Asp-tRNA(Asp) + 15 s_0428 + 39 s_0748 -> 1946 H+ + 973 ADP + 1946 phosphate + 973 GDP + 34 tRNA(Val), cytoplasmic + 33 tRNA(Ile), cytoplasmic + 46 tRNA(Leu), cytoplasmic + 5 tRNA(Trp), cytoplasmic + 15 tRNA(Met), cytoplasmic + 4 tRNA(Cys), cytoplasmic + 10 tRNA(His), cytoplasmic + 17 tRNA(Tyr), cytoplasmic + 32 tRNA(Ala), cytoplasmic + 18 tRNA(Asn), cytoplasmic + 13 tRNA(Gln), cytoplasmic + 41 tRNA(Gly), cytoplasmic + 40 tRNA(Lys), cytoplasmic + 16 tRNA(Phe), cytoplasmic + 24 tRNA(Pro), cytoplasmic + 22 tRNA(Ser), cytoplasmic + 33 tRNA(Thr), cytoplasmic + 29 tRNA(Asp), cytoplasmic + KLMA 60412 peptide + 15 s_1583 + 39 s_1591  (cytoplasm)

15521. r_KLMA_60413_peptide_translation
   1091 ATP + 2182 H2O + 1091 GTP + 29 Val-tRNA(Val) + 30 Ile-tRNA(Ile) + 47 Leu-tRNA(Leu) + 12 Trp-tRNA(Trp) + 6 Met-tRNA(Met) + 4 Cys-tRNA(Cys) + 10 His-tRNA(His) + 33 Tyr-tRNA(Tyr) + 21 Ala-tRNA(Ala) + 25 Asn-tRNA(Asn) + 23 Gln-tRNA(Gln) + 38 Gly-tRNA(Gly) + 38 Lys-tRNA(Lys) + 35 Phe-tRNA(Phe) + 32 Pro-tRNA(Pro) + 33 Ser-tRNA(Ser) + 34 Thr-tRNA(Thr) + 39 Asp-tRNA(Asp) + 21 s_0428 + 35 s_0748 -> 2182 H+ + 1091 ADP + 2182 phosphate + 1091 GDP + 29 tRNA(Val), cytoplasmic + 30 tRNA(Ile), cytoplasmic + 47 tRNA(Leu), cytoplasmic + 12 tRNA(Trp), cytoplasmic + 6 tRNA(Met), cytoplasmic + 4 tRNA(Cys), cytoplasmic + 10 tRNA(His), cytoplasmic + 33 tRNA(Tyr), cytoplasmic + 21 tRNA(Ala), cytoplasmic + 25 tRNA(Asn), cytoplasmic + 23 tRNA(Gln), cytoplasmic + 38 tRNA(Gly), cytoplasmic + 38 tRNA(Lys), cytoplasmic + 35 tRNA(Phe), cytoplasmic + 32 tRNA(Pro), cytoplasmic + 33 tRNA(Ser), cytoplasmic + 34 tRNA(Thr), cytoplasmic + 39 tRNA(Asp), cytoplasmic + KLMA 60413 peptide + 21 s_1583 + 35 s_1591  (cytoplasm)

15522. r_KLMA_60414_peptide_translation
   1053 ATP + 2106 H2O + 1053 GTP + 43 Val-tRNA(Val) + 45 Ile-tRNA(Ile) + 54 Leu-tRNA(Leu) + 4 Trp-tRNA(Trp) + 24 Met-tRNA(Met) + 13 Cys-tRNA(Cys) + 10 His-tRNA(His) + 23 Tyr-tRNA(Tyr) + 47 Ala-tRNA(Ala) + 19 Asn-tRNA(Asn) + 11 Gln-tRNA(Gln) + 34 Gly-tRNA(Gly) + 35 Lys-tRNA(Lys) + 28 Phe-tRNA(Phe) + 15 Pro-tRNA(Pro) + 42 Ser-tRNA(Ser) + 25 Thr-tRNA(Thr) + 17 Asp-tRNA(Asp) + 14 s_0428 + 23 s_0748 -> 2106 H+ + 1053 ADP + 2106 phosphate + 1053 GDP + 43 tRNA(Val), cytoplasmic + 45 tRNA(Ile), cytoplasmic + 54 tRNA(Leu), cytoplasmic + 4 tRNA(Trp), cytoplasmic + 24 tRNA(Met), cytoplasmic + 13 tRNA(Cys), cytoplasmic + 10 tRNA(His), cytoplasmic + 23 tRNA(Tyr), cytoplasmic + 47 tRNA(Ala), cytoplasmic + 19 tRNA(Asn), cytoplasmic + 11 tRNA(Gln), cytoplasmic + 34 tRNA(Gly), cytoplasmic + 35 tRNA(Lys), cytoplasmic + 28 tRNA(Phe), cytoplasmic + 15 tRNA(Pro), cytoplasmic + 42 tRNA(Ser), cytoplasmic + 25 tRNA(Thr), cytoplasmic + 17 tRNA(Asp), cytoplasmic + KLMA 60414 peptide + 14 s_1583 + 23 s_1591  (cytoplasm)

15523. r_KLMA_60415_peptide_translation
   1091 ATP + 2182 H2O + 1091 GTP + 33 Val-tRNA(Val) + 27 Ile-tRNA(Ile) + 46 Leu-tRNA(Leu) + 11 Trp-tRNA(Trp) + 5 Met-tRNA(Met) + 5 Cys-tRNA(Cys) + 11 His-tRNA(His) + 33 Tyr-tRNA(Tyr) + 24 Ala-tRNA(Ala) + 25 Asn-tRNA(Asn) + 22 Gln-tRNA(Gln) + 35 Gly-tRNA(Gly) + 40 Lys-tRNA(Lys) + 35 Phe-tRNA(Phe) + 31 Pro-tRNA(Pro) + 33 Ser-tRNA(Ser) + 33 Thr-tRNA(Thr) + 38 Asp-tRNA(Asp) + 20 s_0428 + 38 s_0748 -> 2182 H+ + 1091 ADP + 2182 phosphate + 1091 GDP + 33 tRNA(Val), cytoplasmic + 27 tRNA(Ile), cytoplasmic + 46 tRNA(Leu), cytoplasmic + 11 tRNA(Trp), cytoplasmic + 5 tRNA(Met), cytoplasmic + 5 tRNA(Cys), cytoplasmic + 11 tRNA(His), cytoplasmic + 33 tRNA(Tyr), cytoplasmic + 24 tRNA(Ala), cytoplasmic + 25 tRNA(Asn), cytoplasmic + 22 tRNA(Gln), cytoplasmic + 35 tRNA(Gly), cytoplasmic + 40 tRNA(Lys), cytoplasmic + 35 tRNA(Phe), cytoplasmic + 31 tRNA(Pro), cytoplasmic + 33 tRNA(Ser), cytoplasmic + 33 tRNA(Thr), cytoplasmic + 38 tRNA(Asp), cytoplasmic + KLMA 60415 peptide + 20 s_1583 + 38 s_1591  (cytoplasm)

15524. r_KLMA_60417_peptide_translation
   1073 ATP + 2146 H2O + 1073 GTP + 44 Val-tRNA(Val) + 35 Ile-tRNA(Ile) + 41 Leu-tRNA(Leu) + 10 Trp-tRNA(Trp) + 23 Met-tRNA(Met) + 11 Cys-tRNA(Cys) + 10 His-tRNA(His) + 23 Tyr-tRNA(Tyr) + 38 Ala-tRNA(Ala) + 19 Asn-tRNA(Asn) + 19 Gln-tRNA(Gln) + 19 Gly-tRNA(Gly) + 44 Lys-tRNA(Lys) + 29 Phe-tRNA(Phe) + 29 Pro-tRNA(Pro) + 33 Ser-tRNA(Ser) + 27 Thr-tRNA(Thr) + 33 Asp-tRNA(Asp) + 18 s_0428 + 31 s_0748 -> 2146 H+ + 1073 ADP + 2146 phosphate + 1073 GDP + 44 tRNA(Val), cytoplasmic + 35 tRNA(Ile), cytoplasmic + 41 tRNA(Leu), cytoplasmic + 10 tRNA(Trp), cytoplasmic + 23 tRNA(Met), cytoplasmic + 11 tRNA(Cys), cytoplasmic + 10 tRNA(His), cytoplasmic + 23 tRNA(Tyr), cytoplasmic + 38 tRNA(Ala), cytoplasmic + 19 tRNA(Asn), cytoplasmic + 19 tRNA(Gln), cytoplasmic + 19 tRNA(Gly), cytoplasmic + 44 tRNA(Lys), cytoplasmic + 29 tRNA(Phe), cytoplasmic + 29 tRNA(Pro), cytoplasmic + 33 tRNA(Ser), cytoplasmic + 27 tRNA(Thr), cytoplasmic + 33 tRNA(Asp), cytoplasmic + KLMA 60417 peptide + 18 s_1583 + 31 s_1591  (cytoplasm)

15525. r_KLMA_60419_peptide_translation
   1057 ATP + 2114 H2O + 1057 GTP + 38 Val-tRNA(Val) + 50 Ile-tRNA(Ile) + 80 Leu-tRNA(Leu) + 5 Trp-tRNA(Trp) + 15 Met-tRNA(Met) + 4 Cys-tRNA(Cys) + 7 His-tRNA(His) + 17 Tyr-tRNA(Tyr) + 34 Ala-tRNA(Ala) + 23 Asn-tRNA(Asn) + 9 Gln-tRNA(Gln) + 25 Gly-tRNA(Gly) + 26 Lys-tRNA(Lys) + 40 Phe-tRNA(Phe) + 27 Pro-tRNA(Pro) + 49 Ser-tRNA(Ser) + 29 Thr-tRNA(Thr) + 18 Asp-tRNA(Asp) + 13 s_0428 + 19 s_0748 -> 2114 H+ + 1057 ADP + 2114 phosphate + 1057 GDP + 38 tRNA(Val), cytoplasmic + 50 tRNA(Ile), cytoplasmic + 80 tRNA(Leu), cytoplasmic + 5 tRNA(Trp), cytoplasmic + 15 tRNA(Met), cytoplasmic + 4 tRNA(Cys), cytoplasmic + 7 tRNA(His), cytoplasmic + 17 tRNA(Tyr), cytoplasmic + 34 tRNA(Ala), cytoplasmic + 23 tRNA(Asn), cytoplasmic + 9 tRNA(Gln), cytoplasmic + 25 tRNA(Gly), cytoplasmic + 26 tRNA(Lys), cytoplasmic + 40 tRNA(Phe), cytoplasmic + 27 tRNA(Pro), cytoplasmic + 49 tRNA(Ser), cytoplasmic + 29 tRNA(Thr), cytoplasmic + 18 tRNA(Asp), cytoplasmic + KLMA 60419 peptide + 13 s_1583 + 19 s_1591  (cytoplasm)

15526. r_KLMA_60420_peptide_translation
   989 ATP + 1978 H2O + 989 GTP + 41 Val-tRNA(Val) + 38 Ile-tRNA(Ile) + 41 Leu-tRNA(Leu) + Trp-tRNA(Trp) + 11 Met-tRNA(Met) + 4 Cys-tRNA(Cys) + 12 His-tRNA(His) + 14 Tyr-tRNA(Tyr) + 46 Ala-tRNA(Ala) + 15 Asn-tRNA(Asn) + 13 Gln-tRNA(Gln) + 54 Gly-tRNA(Gly) + 43 Lys-tRNA(Lys) + 15 Phe-tRNA(Phe) + 16 Pro-tRNA(Pro) + 28 Ser-tRNA(Ser) + 25 Thr-tRNA(Thr) + 22 Asp-tRNA(Asp) + 16 s_0428 + 39 s_0748 -> 1978 H+ + 989 ADP + 1978 phosphate + 989 GDP + 41 tRNA(Val), cytoplasmic + 38 tRNA(Ile), cytoplasmic + 41 tRNA(Leu), cytoplasmic + tRNA(Trp), cytoplasmic + 11 tRNA(Met), cytoplasmic + 4 tRNA(Cys), cytoplasmic + 12 tRNA(His), cytoplasmic + 14 tRNA(Tyr), cytoplasmic + 46 tRNA(Ala), cytoplasmic + 15 tRNA(Asn), cytoplasmic + 13 tRNA(Gln), cytoplasmic + 54 tRNA(Gly), cytoplasmic + 43 tRNA(Lys), cytoplasmic + 15 tRNA(Phe), cytoplasmic + 16 tRNA(Pro), cytoplasmic + 28 tRNA(Ser), cytoplasmic + 25 tRNA(Thr), cytoplasmic + 22 tRNA(Asp), cytoplasmic + KLMA 60420 peptide + 16 s_1583 + 39 s_1591  (cytoplasm)

15527. r_KLMA_60423_peptide_translation
   1063 ATP + 2126 H2O + 1063 GTP + 34 Val-tRNA(Val) + 38 Ile-tRNA(Ile) + 44 Leu-tRNA(Leu) + 7 Trp-tRNA(Trp) + 16 Met-tRNA(Met) + 8 Cys-tRNA(Cys) + 10 His-tRNA(His) + 24 Tyr-tRNA(Tyr) + 27 Ala-tRNA(Ala) + 24 Asn-tRNA(Asn) + 13 Gln-tRNA(Gln) + 31 Gly-tRNA(Gly) + 38 Lys-tRNA(Lys) + 26 Phe-tRNA(Phe) + 29 Pro-tRNA(Pro) + 29 Ser-tRNA(Ser) + 37 Thr-tRNA(Thr) + 41 Asp-tRNA(Asp) + 22 s_0428 + 33 s_0748 -> 2126 H+ + 1063 ADP + 2126 phosphate + 1063 GDP + 34 tRNA(Val), cytoplasmic + 38 tRNA(Ile), cytoplasmic + 44 tRNA(Leu), cytoplasmic + 7 tRNA(Trp), cytoplasmic + 16 tRNA(Met), cytoplasmic + 8 tRNA(Cys), cytoplasmic + 10 tRNA(His), cytoplasmic + 24 tRNA(Tyr), cytoplasmic + 27 tRNA(Ala), cytoplasmic + 24 tRNA(Asn), cytoplasmic + 13 tRNA(Gln), cytoplasmic + 31 tRNA(Gly), cytoplasmic + 38 tRNA(Lys), cytoplasmic + 26 tRNA(Phe), cytoplasmic + 29 tRNA(Pro), cytoplasmic + 29 tRNA(Ser), cytoplasmic + 37 tRNA(Thr), cytoplasmic + 41 tRNA(Asp), cytoplasmic + KLMA 60423 peptide + 22 s_1583 + 33 s_1591  (cytoplasm)

15528. r_KLMA_60425_peptide_translation
   721 ATP + 1442 H2O + 721 GTP + 24 Val-tRNA(Val) + 17 Ile-tRNA(Ile) + 30 Leu-tRNA(Leu) + 3 Trp-tRNA(Trp) + 3 Met-tRNA(Met) + Cys-tRNA(Cys) + 11 His-tRNA(His) + 13 Tyr-tRNA(Tyr) + 26 Ala-tRNA(Ala) + 20 Asn-tRNA(Asn) + 10 Gln-tRNA(Gln) + 23 Gly-tRNA(Gly) + 31 Lys-tRNA(Lys) + 22 Phe-tRNA(Phe) + 19 Pro-tRNA(Pro) + 25 Ser-tRNA(Ser) + 28 Thr-tRNA(Thr) + 20 Asp-tRNA(Asp) + 10 s_0428 + 24 s_0748 -> 1442 H+ + 721 ADP + 1442 phosphate + 721 GDP + 24 tRNA(Val), cytoplasmic + 17 tRNA(Ile), cytoplasmic + 30 tRNA(Leu), cytoplasmic + 3 tRNA(Trp), cytoplasmic + 3 tRNA(Met), cytoplasmic + tRNA(Cys), cytoplasmic + 11 tRNA(His), cytoplasmic + 13 tRNA(Tyr), cytoplasmic + 26 tRNA(Ala), cytoplasmic + 20 tRNA(Asn), cytoplasmic + 10 tRNA(Gln), cytoplasmic + 23 tRNA(Gly), cytoplasmic + 31 tRNA(Lys), cytoplasmic + 22 tRNA(Phe), cytoplasmic + 19 tRNA(Pro), cytoplasmic + 25 tRNA(Ser), cytoplasmic + 28 tRNA(Thr), cytoplasmic + 20 tRNA(Asp), cytoplasmic + KLMA 60425 peptide + 10 s_1583 + 24 s_1591  (cytoplasm)

15529. r_KLMA_60426_peptide_translation
   781 ATP + 1562 H2O + 781 GTP + 24 Val-tRNA(Val) + 28 Ile-tRNA(Ile) + 38 Leu-tRNA(Leu) + 5 Trp-tRNA(Trp) + 14 Met-tRNA(Met) + 8 Cys-tRNA(Cys) + 12 His-tRNA(His) + 14 Tyr-tRNA(Tyr) + 20 Ala-tRNA(Ala) + 18 Asn-tRNA(Asn) + 12 Gln-tRNA(Gln) + 24 Gly-tRNA(Gly) + 25 Lys-tRNA(Lys) + 22 Phe-tRNA(Phe) + 14 Pro-tRNA(Pro) + 27 Ser-tRNA(Ser) + 17 Thr-tRNA(Thr) + 18 Asp-tRNA(Asp) + 18 s_0428 + 32 s_0748 -> 1562 H+ + 781 ADP + 1562 phosphate + 781 GDP + 24 tRNA(Val), cytoplasmic + 28 tRNA(Ile), cytoplasmic + 38 tRNA(Leu), cytoplasmic + 5 tRNA(Trp), cytoplasmic + 14 tRNA(Met), cytoplasmic + 8 tRNA(Cys), cytoplasmic + 12 tRNA(His), cytoplasmic + 14 tRNA(Tyr), cytoplasmic + 20 tRNA(Ala), cytoplasmic + 18 tRNA(Asn), cytoplasmic + 12 tRNA(Gln), cytoplasmic + 24 tRNA(Gly), cytoplasmic + 25 tRNA(Lys), cytoplasmic + 22 tRNA(Phe), cytoplasmic + 14 tRNA(Pro), cytoplasmic + 27 tRNA(Ser), cytoplasmic + 17 tRNA(Thr), cytoplasmic + 18 tRNA(Asp), cytoplasmic + KLMA 60426 peptide + 18 s_1583 + 32 s_1591  (cytoplasm)

15530. r_KLMA_60427_peptide_translation
   801 ATP + 1602 H2O + 801 GTP + 28 Val-tRNA(Val) + 26 Ile-tRNA(Ile) + 33 Leu-tRNA(Leu) + 2 Trp-tRNA(Trp) + 5 Met-tRNA(Met) + 5 Cys-tRNA(Cys) + 9 His-tRNA(His) + 12 Tyr-tRNA(Tyr) + 40 Ala-tRNA(Ala) + 17 Asn-tRNA(Asn) + 17 Gln-tRNA(Gln) + 32 Gly-tRNA(Gly) + 34 Lys-tRNA(Lys) + 19 Phe-tRNA(Phe) + 15 Pro-tRNA(Pro) + 32 Ser-tRNA(Ser) + 17 Thr-tRNA(Thr) + 21 Asp-tRNA(Asp) + 10 s_0428 + 26 s_0748 -> 1602 H+ + 801 ADP + 1602 phosphate + 801 GDP + 28 tRNA(Val), cytoplasmic + 26 tRNA(Ile), cytoplasmic + 33 tRNA(Leu), cytoplasmic + 2 tRNA(Trp), cytoplasmic + 5 tRNA(Met), cytoplasmic + 5 tRNA(Cys), cytoplasmic + 9 tRNA(His), cytoplasmic + 12 tRNA(Tyr), cytoplasmic + 40 tRNA(Ala), cytoplasmic + 17 tRNA(Asn), cytoplasmic + 17 tRNA(Gln), cytoplasmic + 32 tRNA(Gly), cytoplasmic + 34 tRNA(Lys), cytoplasmic + 19 tRNA(Phe), cytoplasmic + 15 tRNA(Pro), cytoplasmic + 32 tRNA(Ser), cytoplasmic + 17 tRNA(Thr), cytoplasmic + 21 tRNA(Asp), cytoplasmic + KLMA 60427 peptide + 10 s_1583 + 26 s_1591  (cytoplasm)

15531. r_KLMA_60434_peptide_translation
   575 ATP + 1150 H2O + 575 GTP + 28 Val-tRNA(Val) + 18 Ile-tRNA(Ile) + 24 Leu-tRNA(Leu) + 11 Met-tRNA(Met) + 6 Cys-tRNA(Cys) + 3 His-tRNA(His) + 7 Tyr-tRNA(Tyr) + 33 Ala-tRNA(Ala) + 8 Asn-tRNA(Asn) + 5 Gln-tRNA(Gln) + 27 Gly-tRNA(Gly) + 23 Lys-tRNA(Lys) + 5 Phe-tRNA(Phe) + 13 Pro-tRNA(Pro) + 22 Ser-tRNA(Ser) + 17 Thr-tRNA(Thr) + 2 Asp-tRNA(Asp) + 7 s_0428 + 28 s_0748 -> 1150 H+ + 575 ADP + 1150 phosphate + 575 GDP + 28 tRNA(Val), cytoplasmic + 18 tRNA(Ile), cytoplasmic + 24 tRNA(Leu), cytoplasmic + 11 tRNA(Met), cytoplasmic + 6 tRNA(Cys), cytoplasmic + 3 tRNA(His), cytoplasmic + 7 tRNA(Tyr), cytoplasmic + 33 tRNA(Ala), cytoplasmic + 8 tRNA(Asn), cytoplasmic + 5 tRNA(Gln), cytoplasmic + 27 tRNA(Gly), cytoplasmic + 23 tRNA(Lys), cytoplasmic + 5 tRNA(Phe), cytoplasmic + 13 tRNA(Pro), cytoplasmic + 22 tRNA(Ser), cytoplasmic + 17 tRNA(Thr), cytoplasmic + 2 tRNA(Asp), cytoplasmic + KLMA 60434 peptide + 7 s_1583 + 28 s_1591  (cytoplasm)